One subsystem of Tepidimicrobiaceae_MAG_03_testmultiplegenomes (TheMEMOLab/SalmonMicrobialGenomeAtlas_SMGA), a genome-scale metabolic model of an organism or community that the file does not name: 13 reactions and 8 genes.

1. dCMP deaminase irreversible
   dCMP + H2O + H+ → dUMP + Ammonium  (cytosol)
   Genes: Tepidimicrobiaceae_MAG_03__testmultiplegenomes.RAST.CDS.738 or Tepidimicrobiaceae_MAG_03__testmultiplegenomes.RAST.CDS.783

2. 5-Nucleotidase (dUMP), EC 3.1.3.5, 3.1.3.89
   dUMP + H2O → Deoxyuridine + phosphate  (cytosol)
   Genes: Tepidimicrobiaceae_MAG_03__testmultiplegenomes.RAST.CDS.211 or Tepidimicrobiaceae_MAG_03__testmultiplegenomes.RAST.CDS.211

3. DUTP Diphosphatase, EC 3.6.1.-, 3.6.1.23, 3.6.1.9
   dUTP + H2O → dUMP + H+ + Diphosphate  (cytosol)
   Genes: Tepidimicrobiaceae_MAG_03__testmultiplegenomes.RAST.CDS.1419

4. 5-Nucleotidase (dCMP), EC 3.1.3.5, 3.1.3.89
   dCMP + H2O → Deoxycytidine + phosphate  (cytosol)
   Genes: Tepidimicrobiaceae_MAG_03__testmultiplegenomes.RAST.CDS.211

5. Deoxycytidine Deaminase, EC 3.5.4.5
   Deoxycytidine + H2O + H+ → Deoxyuridine + Ammonium  (cytosol)
   Genes: Tepidimicrobiaceae_MAG_03__testmultiplegenomes.RAST.CDS.1286

6. 5-Nucleotidase (CMP), EC 3.1.3.5, 3.1.3.91
   CMP + H2O → Cytidine + phosphate  (cytosol)
   Genes: Tepidimicrobiaceae_MAG_03__testmultiplegenomes.RAST.CDS.211

7. Cytidine Deaminase, EC 3.5.4.5
   Cytidine + H2O + H+ → Ammonium + Uridine  (cytosol)
   Genes: Tepidimicrobiaceae_MAG_03__testmultiplegenomes.RAST.CDS.1286

8. Pyrimidine-Nucleoside Phosphorylase (Uracil), EC 2.4.2.2, 2.4.2.3
   phosphate + Uridine ⇌ alpha-D-Ribose 1-phosphate + uracil  (cytosol)
   Genes: Tepidimicrobiaceae_MAG_03__testmultiplegenomes.RAST.CDS.1764 or Tepidimicrobiaceae_MAG_03__testmultiplegenomes.RAST.CDS.342

9. pyrimidine nucleoside phosphorylase cytosine
   cytosine + alpha-D-Ribose 1-phosphate ⇌ Cytidine + phosphate  (cytosol)
   Genes: Tepidimicrobiaceae_MAG_03__testmultiplegenomes.RAST.CDS.1764 or Tepidimicrobiaceae_MAG_03__testmultiplegenomes.RAST.CDS.342

10. 5-Nucleotidase (dTMP), EC 3.1.3.35, 3.1.3.5, 3.1.3.89
   dTMP + H2O → phosphate + Thymidine  (cytosol)
   Genes: Tepidimicrobiaceae_MAG_03__testmultiplegenomes.RAST.CDS.211

11. Thymidine Phosphorylase, EC 2.4.2.2, 2.4.2.4
   phosphate + Thymidine ⇌ 2-Deoxy-D-ribose 1-phosphate + Thymine  (cytosol)
   Genes: Tepidimicrobiaceae_MAG_03__testmultiplegenomes.RAST.CDS.342 or Tepidimicrobiaceae_MAG_03__testmultiplegenomes.RAST.CDS.1764

12. P1,P4-Bis(5-nucleosyl)-tetraphosphate nucleotidohydrolase
   H2O + P1,P4-Bis(5-uridyl) tetraphosphate; UppppU ⇌ 2 H+ + UMP + UTP  (cytosol)
   Genes: Tepidimicrobiaceae_MAG_03__testmultiplegenomes.RAST.CDS.1276

13. 5-Nucleotidase (UMP), EC 3.1.3.5
   H2O + UMP → phosphate + Uridine  (cytosol)
   Genes: Tepidimicrobiaceae_MAG_03__testmultiplegenomes.RAST.CDS.211

Subsystem: Pyrimidine catabolism